Microbial metabolism in diverse environments - Streptomyces sp. VB1
KEGG pathway stvb01120
Organism: Streptomyces sp. VB1 (Prokaryotes > Bacteria > Actinomycetota > Streptomyces)
Projected from a reference pathway through KEGG orthologs, so not all of it need apply to this organism.
Only part of this genome's gene assignments is listed here.
Class: Pathway map

Pentose phosphate pathway, oxidative phase, glucose-6P => ribulose-5P (module M00006, complete in this genome)
(1) beta-D-Glucose 6-phosphate <=> D-Glucono-1,5-lactone 6-phosphate. beta-D-Glucose 6-phosphate + NADP+ <=> D-Glucono-1,5-lactone 6-phosphate + NADPH + H+ (R02736, EC 1.1.1.363, 1.1.1.49). Catalysed by glucose-6-phosphate 1-dehydrogenase: zwf (OH133_29920). Alternatively: beta-D-Glucose 6-phosphate + NAD+ <=> D-Glucono-1,5-lactone 6-phosphate + NADH + H+ (R10907, EC 1.1.1.363). Catalysed by glucose-6-phosphate 1-dehydrogenase: zwf.
(2) D-Glucono-1,5-lactone 6-phosphate <=> 6-Phospho-D-gluconate. D-Glucono-1,5-lactone 6-phosphate + H2O <=> 6-Phospho-D-gluconate (R02035, EC 3.1.1.31). Catalysed by 6-phosphogluconolactonase: pgl (OH133_29910).
(3) 6-Phospho-D-gluconate <=> D-Ribulose 5-phosphate. 6-Phospho-D-gluconate + NADP+ <=> D-Ribulose 5-phosphate + CO2 + NADPH + H+ (R01528, EC 1.1.1.44). Catalysed by 6-phosphogluconate dehydrogenase: gnd (OH133_19415). Alternatively: 6-Phospho-D-gluconate + NAD+ <=> D-Ribulose 5-phosphate + CO2 + NADH + H+ (R10221, EC 1.1.1.343). Catalysed by 6-phosphogluconate dehydrogenase: gnd.

Ectoine biosynthesis, aspartate => ectoine (module M00033, complete in this genome)
(1) L-Aspartate <=> 4-Phospho-L-aspartate. ATP + L-Aspartate <=> ADP + 4-Phospho-L-aspartate (R00480, EC 2.7.2.4). Catalysed by aspartate kinase: OH133_17675.
(2) 4-Phospho-L-aspartate <=> L-Aspartate 4-semialdehyde. Reaction R02291.
(3) L-Aspartate 4-semialdehyde <=> L-2,4-Diaminobutanoate. Reaction R06977.
(4) L-2,4-Diaminobutanoate <=> N(gamma)-Acetyldiaminobutyrate. L-2,4-Diaminobutanoate + Acetyl-CoA <=> N(gamma)-Acetyldiaminobutyrate + CoA (R06978, EC 2.3.1.178). Catalysed by L-2,4-diaminobutyric acid acetyltransferase: ectA (OH133_30170).
(5) N(gamma)-Acetyldiaminobutyrate <=> Ectoine. N(gamma)-Acetyldiaminobutyrate <=> H2O + Ectoine (R06979, EC 4.2.1.108). Catalysed by L-ectoine synthase: OH133_30160.

Assimilatory sulfate reduction, sulfate => H2S (module M00176, complete in this genome)
(1) Sulfate <=> Adenylyl sulfate. ATP + Sulfate <=> Diphosphate + Adenylyl sulfate (R00529, EC 2.7.7.4). Catalysed by sulfate adenylyltransferase subunit 2: cysD (OH133_06075).
(2) Adenylyl sulfate <=> 3'-Phosphoadenylyl sulfate. ATP + Adenylyl sulfate <=> ADP + 3'-Phosphoadenylyl sulfate (R00509, EC 2.7.1.25). Catalysed by adenylylsulfate kinase: cysC (OH133_06070).
(3) 3'-Phosphoadenylyl sulfate <=> Sulfite. Reaction R02021.
(4) Sulfite <=> Hydrogen sulfide. Reaction R00858 or R00859.

Pentose phosphate pathway (Pentose phosphate cycle) (module M00004, partly present)
(1) beta-D-Glucose 6-phosphate <=> D-Glucono-1,5-lactone 6-phosphate. Reaction R02736 (zwf), as in step 1 of module M00006. Alternatively: Reaction R10907 (zwf), as in step 1 of module M00006.
(2) D-Glucono-1,5-lactone 6-phosphate <=> 6-Phospho-D-gluconate. Reaction R02035 (pgl), as in step 2 of module M00006.
(3) 6-Phospho-D-gluconate <=> D-Ribulose 5-phosphate. Reaction R01528 (gnd), as in step 3 of module M00006. Alternatively: Reaction R10221 (gnd), as in step 3 of module M00006.
(4) D-Ribulose 5-phosphate <=> D-Xylulose 5-phosphate (R01529, EC 5.1.3.1). Catalysed by ribulose-phosphate 3-epimerase: rpe (OH133_32925).
(5) From the product of step 3: D-Ribulose 5-phosphate <=> D-Ribose 5-phosphate. Reaction R01056.
(6) D-Ribose 5-phosphate + D-Xylulose 5-phosphate <=> Sedoheptulose 7-phosphate + D-Glyceraldehyde 3-phosphate. Reaction R01641.
(7) Sedoheptulose 7-phosphate + D-Glyceraldehyde 3-phosphate <=> D-Erythrose 4-phosphate + D-Fructose 6-phosphate (R08575, EC 2.2.1.2). Catalysed by transaldolase: tal (OH133_29925).
(8) D-Erythrose 4-phosphate + D-Xylulose 5-phosphate <=> D-Fructose 6-phosphate + D-Glyceraldehyde 3-phosphate. Reaction R01067.
(9) D-Fructose 6-phosphate <=> alpha-D-Glucose 6-phosphate. alpha-D-Glucose 6-phosphate <=> D-Fructose 6-phosphate (R13199, EC 5.3.1.9). Catalysed by glucose-6-phosphate isomerase: pgi (OH133_29890).
(10) alpha-D-Glucose 6-phosphate <=> beta-D-Glucose 6-phosphate (R02739, EC 5.3.1.9). Catalysed by glucose-6-phosphate isomerase: pgi.

F420 biosynthesis, archaea (module M00378, partly present)
(1) 5-Amino-6-(1-D-ribitylamino)uracil <=> 5-Amino-5-(4-hydroxybenzyl)-6-(D-ribitylimino)-5,6-dihydrouracil. 5-Amino-6-(1-D-ribitylamino)uracil + L-Tyrosine + S-Adenosyl-L-methionine <=> 5-Amino-5-(4-hydroxybenzyl)-6-(D-ribitylimino)-5,6-dihydrouracil + Iminoglycine + L-Methionine + 5'-Deoxyadenosine (R12161, EC 2.5.1.147). Catalysed by FO synthase: OH133_22270.
(2) 5-Amino-5-(4-hydroxybenzyl)-6-(D-ribitylimino)-5,6-dihydrouracil <=> 7,8-Didemethyl-8-hydroxy-5-deazariboflavin. 5-Amino-5-(4-hydroxybenzyl)-6-(D-ribitylimino)-5,6-dihydrouracil + S-Adenosyl-L-methionine <=> 7,8-Didemethyl-8-hydroxy-5-deazariboflavin + Ammonia + L-Methionine + 5'-Deoxyadenosine (R12162, EC 4.3.1.32). Catalysed by FO synthase: OH133_22270.
(3) New starting compound: (2S)-2-Phospholactate <=> (2S)-Lactyl-2-diphospho-5'-guanosine. (2S)-2-Phospholactate + GTP <=> (2S)-Lactyl-2-diphospho-5'-guanosine + Diphosphate (R09397, EC 2.7.7.68). Catalysed by 2-phospho-L-lactate/phosphoenolpyruvate guanylyltransferase: cofC (OH133_10085).
(4) (2S)-Lactyl-2-diphospho-5'-guanosine + 7,8-Didemethyl-8-hydroxy-5-deazariboflavin <=> Coenzyme F420-0. 7,8-Didemethyl-8-hydroxy-5-deazariboflavin + (2S)-Lactyl-2-diphospho-5'-guanosine <=> Coenzyme F420-0 + GMP (R09398, EC 2.7.8.28). Catalysed by LPPG:FO 2-phospho-L-lactate transferase: cofD (OH133_23605).
(5) Coenzyme F420-0 <=> Coenzyme F420-1. Reaction R09399.
(6) Coenzyme F420-1 <=> Coenzyme F420. Reaction R09400.

C4-dicarboxylic acid cycle, NADP - malic enzyme type (module M00172, partly present)
(1) Phosphoenolpyruvate <=> Oxaloacetate. Orthophosphate + Oxaloacetate <=> H2O + Phosphoenolpyruvate + CO2 (R00345, EC 4.1.1.31). Catalysed by phosphoenolpyruvate carboxylase: ppc (OH133_23025).
(2) Oxaloacetate <=> (S)-Malate. Reaction R00343.
(3) (S)-Malate <=> Pyruvate + CO2. Reaction R00216.
(4) Pyruvate <=> Phosphoenolpyruvate. ATP + Pyruvate + Orthophosphate <=> AMP + Phosphoenolpyruvate + Diphosphate (R00206, EC 2.7.9.1). Catalysed by pyruvate, orthophosphate dikinase: ppdK (OH133_26635).

Further reactions
- 3-Hydroxypropionyl-CoA <=> Propenoyl-CoA. 3-Hydroxypropionyl-CoA <=> Propenoyl-CoA + H2O (R03045, EC 4.2.1.17). Catalysed by 3-hydroxyacyl-CoA dehydrogenase / enoyl-CoA hydratase / 3-hydroxybutyryl-CoA epimerase: OH133_03905.
- Propanoyl-CoA <=> (S)-Methylmalonyl-CoA. ATP + Propanoyl-CoA + HCO3- <=> ADP + Orthophosphate + (S)-Methylmalonyl-CoA (R01859, EC 6.4.1.3). Catalysed by propionyl-CoA/long-chain acyl-CoA carboxylase carboxyl transferase subunit: OH133_13790.
- (S)-Methylmalonyl-CoA <=> (R)-Methylmalonyl-CoA. (R)-Methylmalonyl-CoA <=> (S)-Methylmalonyl-CoA (R02765, EC 5.1.99.1). Catalysed by methylmalonyl-CoA/ethylmalonyl-CoA epimerase: mce (OH133_11390).
- Succinate <=> Fumarate. Quinone + Succinate <=> Hydroquinone + Fumarate (R02164, EC 1.3.5.1). Catalysed by succinate dehydrogenase iron-sulfur subunit: OH133_02265.
- Crotonoyl-CoA <=> (S)-3-Hydroxybutanoyl-CoA. (S)-3-Hydroxybutanoyl-CoA <=> Crotonoyl-CoA + H2O (R03026, EC 4.2.1.17). Catalysed by 3-hydroxyacyl-CoA dehydrogenase / enoyl-CoA hydratase / 3-hydroxybutyryl-CoA epimerase: OH133_03905.
- (S)-3-Hydroxybutanoyl-CoA <=> Acetoacetyl-CoA. (S)-3-Hydroxybutanoyl-CoA + NAD+ <=> Acetoacetyl-CoA + NADH + H+ (R01975, EC 1.1.1.35). Catalysed by 3-hydroxyacyl-CoA dehydrogenase / enoyl-CoA hydratase / 3-hydroxybutyryl-CoA epimerase: OH133_03905.
- Acetoacetyl-CoA <=> Acetyl-CoA. 2 Acetyl-CoA <=> CoA + Acetoacetyl-CoA (R00238, EC 2.3.1.16, 2.3.1.9). Catalysed by acetyl-CoA C-acetyltransferase: OH133_03910, OH133_06000, OH133_11385, OH133_22130; acetyl-CoA acyltransferase: OH133_06555.
- 4-Hydroxy-2-oxopentanoate <=> Pyruvate + Acetaldehyde. Acetaldehyde + Pyruvate <=> 4-Hydroxy-2-oxopentanoate (R00750, EC 4.1.3.39). Catalysed by 4-hydroxy 2-oxovalerate aldolase: dmpG (OH133_01970).
- Succinate <=> Succinyl-CoA. ATP + Succinate + CoA <=> ADP + Orthophosphate + Succinyl-CoA (R00405, EC 6.2.1.5). Catalysed by succinyl-CoA synthetase alpha subunit: sucD (OH133_14345); succinyl-CoA synthetase beta subunit: sucC (OH133_14350).
- Isocitrate <=> cis-Aconitate. Isocitrate <=> cis-Aconitate + H2O (R01900, EC 4.2.1.3). Catalysed by aconitate hydratase A / 2-methylisocitrate dehydratase: acnA (OH133_06670).
- cis-Aconitate <=> Citrate. Citrate <=> cis-Aconitate + H2O (R01325, EC 4.2.1.3). Catalysed by aconitate hydratase A / 2-methylisocitrate dehydratase: acnA.
- (2S)-Ethylmalonyl-CoA <=> (2R)-Ethylmalonyl-CoA (R09979, EC 5.1.99.1). Catalysed by methylmalonyl-CoA/ethylmalonyl-CoA epimerase: mce.
- 2-Oxoglutarate <=> L-Glutamate. L-Glutamate + NADP+ + H2O <=> 2-Oxoglutarate + Ammonia + NADPH + H+ (R00248, EC 1.4.1.13, 1.4.1.4). Catalysed by glutamate dehydrogenase (NADP+): gdhA (OH133_13690); glutamate synthase (NADPH) large chain: gltB (OH133_29390).
- D-Glyceraldehyde 3-phosphate <=> Glycerone phosphate (R01015, EC 5.3.1.1). Catalysed by triosephosphate isomerase (TIM): tpiA (OH133_29875).
- D-Fructose 1,6-bisphosphate <=> D-Fructose 6-phosphate. D-Fructose 1,6-bisphosphate + H2O <=> D-Fructose 6-phosphate + Orthophosphate (R00762, EC 3.1.3.11). Catalysed by fructose-1,6-bisphosphatase II: glpX (OH133_13185).
- 5-Aminopentanoate <=> 5-Oxopentanoate. 5-Aminopentanoate + 2-Oxoglutarate <=> 5-Oxopentanoate + L-Glutamate (R02274, EC 2.6.1.48). Catalysed by 4-aminobutyrate aminotransferase / (S)-3-amino-2-methylpropionate transaminase / 5-aminovalerate transaminase: gabT (OH133_09650).
- (S)-2-Hydroxyglutarate <=> 2-Oxoglutarate. (S)-2-Hydroxyglutarate + Quinone <=> 2-Oxoglutarate + Hydroquinone (R12217, EC 1.1.5.13). Catalysed by (S)-2-hydroxyglutarate dehydrogenase: lhgO (OH133_20445).
- Glycine <=> L-Serine. 5,10-Methylenetetrahydrofolate + Glycine + H2O <=> Tetrahydrofolate + L-Serine (R00945, EC 2.1.2.1). Catalysed by glycine hydroxymethyltransferase: OH133_11540.
- D-Glycerate <=> 2-Phospho-D-glycerate. D-Glycerate + ATP <=> 2-Phospho-D-glycerate + ADP (R08572, EC 2.7.1.165). Catalysed by glycerate 2-kinase: OH133_27395.
- 2-Phospho-D-glycerate <=> Phosphoenolpyruvate. 2-Phospho-D-glycerate <=> Phosphoenolpyruvate + H2O (R00658, EC 4.2.1.11). Catalysed by enolase 1/2/3: eno (OH133_23275), eno (OH133_36800).
- trans-Cinnamate <=> cis-3-(3-Carboxyethenyl)-3,5-cyclohexadiene-1,2-diol. trans-Cinnamate + Oxygen + NADH + H+ <=> cis-3-(3-Carboxyethenyl)-3,5-cyclohexadiene-1,2-diol + NAD+ (R06783, EC 1.14.12.19). Catalysed by 3-phenylpropionate/trans-cinnamate dioxygenase ferredoxin component: OH133_29975.
- 4-Methylbenzyl alcohol <=> p-Tolualdehyde. 4-Methylbenzyl alcohol + NAD+ <=> p-Tolualdehyde + NADH + H+ (R05282, EC 1.1.1.90). Catalysed by aryl-alcohol dehydrogenase: OH133_34995.
- 2-Methylbenzyl alcohol <=> 2-Methylbenzaldehyde. 2-Methylbenzyl alcohol + NAD+ <=> 2-Methylbenzaldehyde + NADH + H+ (R05348, EC 1.1.1.90). Catalysed by aryl-alcohol dehydrogenase: OH133_34995.
- 3-Methylbenzyl alcohol <=> 3-Methylbenzaldehyde. 3-Methylbenzyl alcohol + NAD+ <=> 3-Methylbenzaldehyde + NADH + H+ (R05347, EC 1.1.1.90). Catalysed by aryl-alcohol dehydrogenase: OH133_34995.
- Phenylacetic acid <=> Phenylacetyl-CoA. ATP + Phenylacetic acid + CoA <=> AMP + Diphosphate + Phenylacetyl-CoA (R02539, EC 6.2.1.30). Catalysed by phenylacetate-CoA ligase: paaF (OH133_37165).
- Phenylacetyl-CoA <=> 2-(1,2-Epoxy-1,2-dihydrophenyl)acetyl-CoA. Phenylacetyl-CoA + Oxygen + NADPH + H+ <=> 2-(1,2-Epoxy-1,2-dihydrophenyl)acetyl-CoA + H2O + NADP+ (R09838, EC 1.14.13.149). Catalysed by ring-1,2-phenylacetyl-CoA epoxidase subunit PaaA: paaA (OH133_19620); ring-1,2-phenylacetyl-CoA epoxidase subunit PaaB: paaB (OH133_19615); ring-1,2-phenylacetyl-CoA epoxidase subunit PaaC: paaC (OH133_19610); ring-1,2-phenylacetyl-CoA epoxidase subunit PaaD: paaJ (OH133_19605).
- 5-Carboxy-2-pentenoyl-CoA <=> (3S)-3-Hydroxyadipyl-CoA. 5-Carboxy-2-pentenoyl-CoA + H2O <=> (3S)-3-Hydroxyadipyl-CoA (R06942, EC 4.2.1.17). Catalysed by 3-hydroxyacyl-CoA dehydrogenase / enoyl-CoA hydratase / 3-hydroxybutyryl-CoA epimerase: OH133_03905.
- (3S)-3-Hydroxyadipyl-CoA <=> 3-Oxoadipyl-CoA. (3S)-3-Hydroxyadipyl-CoA + NAD+ <=> 3-Oxoadipyl-CoA + NADH + H+ (R06941, EC 1.1.1.35). Catalysed by 3-hydroxyacyl-CoA dehydrogenase / enoyl-CoA hydratase / 3-hydroxybutyryl-CoA epimerase: OH133_03905.
- 3-Oxoadipyl-CoA <=> Succinyl-CoA. Succinyl-CoA + Acetyl-CoA <=> CoA + 3-Oxoadipyl-CoA (R00829, EC 2.3.1.16). Catalysed by acetyl-CoA acyltransferase: OH133_06555.
- Acetyl phosphate <=> Acetyl-CoA. Acetyl-CoA + Orthophosphate <=> CoA + Acetyl phosphate (R00230, EC 2.3.1.8). Catalysed by phosphate acetyltransferase: pta (OH133_11250).
- 5,10-Methylenetetrahydrofolate <=> 5-Methyltetrahydrofolate. 5-Methyltetrahydrofolate + NAD+ <=> 5,10-Methylenetetrahydrofolate + NADH + H+ (R07168, EC 1.5.1.54). Catalysed by methylenetetrahydrofolate reductase (NADH): metF (OH133_28965).
- 2-Dehydro-3-deoxy-6-phospho-D-gluconate <=> Pyruvate + D-Glyceraldehyde 3-phosphate. 2-Dehydro-3-deoxy-6-phospho-D-gluconate <=> D-Glyceraldehyde 3-phosphate + Pyruvate (R05605, EC 4.1.2.14). Catalysed by 2-dehydro-3-deoxyphosphogluconate aldolase / (4S)-4-hydroxy-2-oxoglutarate aldolase: eda (OH133_27920).
- D-Fructose 6-phosphate <=> D-Fructose 1,6-bisphosphate. ATP + D-Fructose 6-phosphate <=> ADP + D-Fructose 1,6-bisphosphate (R00756, EC 2.7.1.11). Catalysed by ATP-dependent phosphofructokinase / diphosphate-dependent phosphofructokinase: OH133_34255.
- Benzyl alcohol <=> Benzaldehyde. Benzyl alcohol + NAD+ <=> Benzaldehyde + NADH + H+ (R01763, EC 1.1.1.90). Catalysed by aryl-alcohol dehydrogenase: OH133_34995.
- Nitrite <=> Ammonia. Ammonia + 3 NAD+ + 2 H2O <=> Nitrite + 3 NADH + 3 H+ (R00787, EC 1.7.1.15). Catalysed by nitrite reductase (NADH) large subunit: nirB (OH133_26660); nitrite reductase (NADH) small subunit: nirD (OH133_26655).
- (Z)-But-2-ene-1,2,3-tricarboxylate <=> (2S,3R)-3-Hydroxybutane-1,2,3-tricarboxylate. (2S,3R)-3-Hydroxybutane-1,2,3-tricarboxylate <=> (Z)-But-2-ene-1,2,3-tricarboxylate + H2O (R04425, EC 4.2.1.99). Catalysed by aconitate hydratase A / 2-methylisocitrate dehydratase: acnA.
- Acetaldehyde <=> Acetate. Acetaldehyde + NAD+ + H2O <=> Acetate + NADH + H+ (R00710, EC 1.2.1.3). Catalysed by aldehyde dehydrogenase (NAD+): OH133_13860.
- Fumarate + Acetoacetate <=> 4-Fumarylacetoacetate. Acetoacetate + Fumarate <=> 4-Fumarylacetoacetate + H2O (R01364, EC 3.7.1.2). Catalysed by fumarylacetoacetase: fahA (OH133_15420).
- (S)-Malate <=> Glyoxylate. (S)-Malate + CoA <=> Acetyl-CoA + H2O + Glyoxylate (R00472, EC 2.3.3.9). Catalysed by malate synthase: aceB (OH133_05630).
- Pyruvate <=> Phosphoenolpyruvate. ATP + Pyruvate <=> ADP + Phosphoenolpyruvate (R00200, EC 2.7.1.40). Catalysed by pyruvate kinase: pyk (OH133_11260), pyk (OH133_29570).
- Phosphoenolpyruvate <=> Enolpyruvoyl-2-diphospho-5'-guanosine. Phosphoenolpyruvate + GTP <=> Enolpyruvoyl-2-diphospho-5'-guanosine + Diphosphate (R12646, EC 2.7.7.105). Catalysed by 2-phospho-L-lactate/phosphoenolpyruvate guanylyltransferase: cofC.
- Enolpyruvoyl-2-diphospho-5'-guanosine + 7,8-Didemethyl-8-hydroxy-5-deazariboflavin <=> Dehydro coenzyme F420-0. Enolpyruvoyl-2-diphospho-5'-guanosine + 7,8-Didemethyl-8-hydroxy-5-deazariboflavin <=> GMP + Dehydro coenzyme F420-0 (R12648, EC 2.7.8.28). Catalysed by LPPG:FO 2-phospho-L-lactate transferase: cofD.
- Pyruvate <=> Acetyl-CoA. Pyruvate + CoA + NAD+ <=> Acetyl-CoA + CO2 + NADH + H+ (R00209, EC 1.2.1.104). Catalysed by pyruvate dehydrogenase E1 component: aceE (OH133_27475), aceE (OH133_28585); dihydrolipoyl dehydrogenase: lpdA (OH133_06205), lpdA (OH133_28600); pyruvate dehydrogenase E2 component (dihydrolipoyllysine-residue acetyltransferase): sucB (OH133_28595).
- L-Glutamate <=> L-Glutamine. 2 L-Glutamate + NADP+ <=> L-Glutamine + 2-Oxoglutarate + NADPH + H+ (R00114, EC 1.4.1.13). Catalysed by glutamate synthase (NADPH) large chain: gltB.
- 2-Oxoglutarate <=> Succinyl-CoA. 2-Oxoglutarate + CoA + NAD+ <=> Succinyl-CoA + CO2 + NADH + H+ (R08549, EC 1.2.1.105). Catalysed by dihydrolipoyl dehydrogenase: lpdA.
- 4-Aminobutanoate <=> Succinate semialdehyde. 4-Aminobutanoate + 2-Oxoglutarate <=> Succinate semialdehyde + L-Glutamate (R01648, EC 2.6.1.19). Catalysed by 4-aminobutyrate aminotransferase / (S)-3-amino-2-methylpropionate transaminase / 5-aminovalerate transaminase: gabT.
- L-Glutamate <=> L-Glutamyl-tRNA(Glu). tRNA(Glu) + L-Glutamate + ATP <=> L-Glutamyl-tRNA(Glu) + Diphosphate + AMP (R05578, EC 6.1.1.17). Catalysed by glutamyl-tRNA synthetase: gltX (OH133_10150).
- (S)-4-Amino-5-oxopentanoate <=> 5-Aminolevulinate. 5-Aminolevulinate <=> (S)-4-Amino-5-oxopentanoate (R02272, EC 5.4.3.8). Catalysed by glutamate-1-semialdehyde 2,1-aminomutase: hemL (OH133_22015).
- 5-Aminolevulinate <=> Porphobilinogen. 2 5-Aminolevulinate <=> Porphobilinogen + 2 H2O (R00036, EC 4.2.1.24). Catalysed by porphobilinogen synthase: hemB (OH133_21855).
- Porphobilinogen <=> Hydroxymethylbilane. 4 Porphobilinogen + H2O <=> Hydroxymethylbilane + 4 Ammonia (R00084, EC 2.5.1.61). Catalysed by hydroxymethylbilane synthase: hemC (OH133_21845).
- Uroporphyrinogen III <=> Precorrin 2. 2 S-Adenosyl-L-methionine + Uroporphyrinogen III <=> 2 S-Adenosyl-L-homocysteine + Precorrin 2 (R03194, EC 2.1.1.107). Catalysed by uroporphyrin-III C-methyltransferase / precorrin-2 dehydrogenase / sirohydrochlorin ferrochelatase: cobA (OH133_32480).
- Precorrin 2 <=> Sirohydrochlorin. Precorrin 2 + NAD+ <=> Sirohydrochlorin + NADH + H+ (R03947, EC 1.3.1.76). Catalysed by uroporphyrin-III C-methyltransferase / precorrin-2 dehydrogenase / sirohydrochlorin ferrochelatase: cobA.
- D-Fructose 6-phosphate <=> D-Fructose 1,6-bisphosphate. Diphosphate + D-Fructose 6-phosphate <=> Orthophosphate + D-Fructose 1,6-bisphosphate (R00764, EC 2.7.1.90). Catalysed by ATP-dependent phosphofructokinase / diphosphate-dependent phosphofructokinase: OH133_34255.
- L-Serine <=> 5,10-Methylenetetrahydromethanopterin. L-Serine + 5,6,7,8-Tetrahydromethanopterin <=> 5,10-Methylenetetrahydromethanopterin + Glycine + H2O (R09099, EC 2.1.2.1). Catalysed by glycine hydroxymethyltransferase: OH133_11540.
- alpha-D-Glucose 6-phosphate <=> beta-D-Fructose 6-phosphate (R02740, EC 5.3.1.9). Catalysed by glucose-6-phosphate isomerase: pgi.
- Homogentisate <=> 4-Maleylacetoacetate. Homogentisate + Oxygen <=> 4-Maleylacetoacetate (R02519, EC 1.13.11.5). Catalysed by homogentisate 1,2-dioxygenase: hmgA (OH133_30920).
- Maleylpyruvate <=> 3-Fumarylpyruvate (R03868, EC 5.2.1.4). Catalysed by maleylpyruvate isomerase: OH133_29815.
- S-(Hydroxymethyl)glutathione <=> S-Formylglutathione. S-(Hydroxymethyl)glutathione + NAD+ <=> S-Formylglutathione + NADH + H+ (R06983, EC 1.1.1.284). Catalysed by S-(hydroxymethyl)glutathione dehydrogenase / alcohol dehydrogenase: OH133_30960.
- L-Aspartate 4-semialdehyde <=> (2S,4S)-4-Hydroxy-2,3,4,5-tetrahydrodipicolinate. L-Aspartate 4-semialdehyde + Pyruvate <=> (2S,4S)-4-Hydroxy-2,3,4,5-tetrahydrodipicolinate + H2O (R10147, EC 4.3.3.7). Catalysed by 4-hydroxy-tetrahydrodipicolinate synthase: OH133_35095.
- 3-Hydroxypimeloyl-CoA <=> 3-Oxopimeloyl-CoA. 3-Hydroxypimeloyl-CoA + NAD+ <=> 3-Oxopimeloyl-CoA + NADH + H+ (R05305, EC 1.1.1.35). Catalysed by 3-hydroxyacyl-CoA dehydrogenase / enoyl-CoA hydratase / 3-hydroxybutyryl-CoA epimerase: OH133_03905.
- 3-Oxopimeloyl-CoA <=> Glutaryl-CoA. 3-Oxopimeloyl-CoA + CoA <=> Glutaryl-CoA + Acetyl-CoA (R05586, EC 2.3.1.16). Catalysed by acetyl-CoA acyltransferase: OH133_06555.
- Urate <=> 5-Hydroxyisourate. Urate + Oxygen + H2O <=> 5-Hydroxyisourate + Hydrogen peroxide (R02106, EC 1.7.3.3). Catalysed by urate oxidase: pucL (OH133_05675).
- 5-Hydroxyisourate <=> 5-Hydroxy-2-oxo-4-ureido-2,5-dihydro-1H-imidazole-5-carboxylate. 5-Hydroxyisourate + H2O <=> 5-Hydroxy-2-oxo-4-ureido-2,5-dihydro-1H-imidazole-5-carboxylate (R06601, EC 3.5.2.17). Catalysed by 5-hydroxyisourate hydrolase: uraH (OH133_05680).
- (S)-Allantoin <=> Allantoate. (S)-Allantoin + H2O <=> Allantoate (R02425, EC 3.5.2.5). Catalysed by allantoinase: allB (OH133_05590).
- Allantoate <=> (S)-Ureidoglycolate + Urea. Allantoate + H2O <=> (S)-Ureidoglycolate + Urea (R02422, EC 3.5.3.4). Catalysed by allantoicase: alc (OH133_05585), alc (OH133_25725).
- Urea <=> HCO3- + Ammonia. Urea + 2 H2O <=> HCO3- + 2 Ammonia (R13420, EC 3.5.1.5). Catalysed by urease subunit beta: OH133_34210.
- 1,3,7-Trimethyluric acid <=> 3,6,8-Trimethylallantoin. 1,3,7-Trimethyluric acid + Oxygen + 2 H2O <=> 3,6,8-Trimethylallantoin + CO2 + Hydrogen peroxide (R07981, EC 1.7.3.3). Catalysed by urate oxidase: pucL.
- D-Glucose 1-phosphate <=> UDP-glucose. UTP + D-Glucose 1-phosphate <=> Diphosphate + UDP-glucose (R00289, EC 2.7.7.9). Catalysed by UTP--glucose-1-phosphate uridylyltransferase: galU (OH133_22565).
- UDP-glucose <=> UDP-glucuronate. UDP-glucose + H2O + 2 NAD+ <=> UDP-glucuronate + 2 NADH + 2 H+ (R00286, EC 1.1.1.22). Catalysed by UDPglucose 6-dehydrogenase: OH133_23490.
- O-Phospho-L-serine <=> L-Serine. O-Phospho-L-serine + H2O <=> L-Serine + Orthophosphate (R00582, EC 3.1.3.3). Catalysed by phosphoserine phosphatase: serB (OH133_30430).
- Ethanol <=> Acetaldehyde. Ethanol + NAD+ <=> Acetaldehyde + NADH + H+ (R00754, EC 1.1.1.1). Catalysed by S-(hydroxymethyl)glutathione dehydrogenase / alcohol dehydrogenase: OH133_30960.
- D-Glucose 1-phosphate <=> alpha-D-Glucose 6-phosphate (R00959, EC 5.4.2.2). Catalysed by phosphoglucomutase: pgm (OH133_36825).
- Butanoyl-CoA <=> Crotonoyl-CoA. Butanoyl-CoA + NADP+ <=> Crotonoyl-CoA + NADPH + H+ (R09738, EC 1.3.1.86). Catalysed by crotonyl-CoA reductase: ccrA (OH133_04960), ccrA (OH133_33500).
- 2-Deoxy-5-keto-D-gluconic acid <=> 2-Deoxy-5-keto-D-gluconic acid 6-phosphate. 2-Deoxy-5-keto-D-gluconic acid + ATP <=> 2-Deoxy-5-keto-D-gluconic acid 6-phosphate + ADP (R05661, EC 2.7.1.92). Catalysed by 5-dehydro-2-deoxygluconokinase: iolC (OH133_25395).
- L-Homoserine <=> O-Phospho-L-homoserine. ATP + L-Homoserine <=> ADP + O-Phospho-L-homoserine (R01771, EC 2.7.1.39). Catalysed by homoserine kinase: thrB (OH133_11585).
- N-Succinyl-LL-2,6-diaminoheptanedioate <=> LL-2,6-Diaminoheptanedioate. N-Succinyl-LL-2,6-diaminoheptanedioate + H2O <=> Succinate + LL-2,6-Diaminoheptanedioate (R02734, EC 3.5.1.18). Catalysed by succinyl-diaminopimelate desuccinylase: dapE (OH133_12640).
- LL-2,6-Diaminoheptanedioate <=> meso-2,6-Diaminoheptanedioate (R02735, EC 5.1.1.7). Catalysed by diaminopimelate epimerase: dapF (OH133_09140).
- meso-2,6-Diaminoheptanedioate <=> L-Lysine. meso-2,6-Diaminoheptanedioate <=> L-Lysine + CO2 (R00451, EC 4.1.1.20). Catalysed by diaminopimelate decarboxylase: OH133_02580.
- D-Fructose <=> D-Fructose 1-phosphate. Protein N(pi)-phospho-L-histidine + D-Fructose <=> Protein histidine + D-Fructose 1-phosphate (R03232, EC 2.7.1.202). Catalysed by fructose PTS system EIIBC or EIIC component: OH133_37395.
- 7-Methyl-3-oxo-6-octenoyl-CoA <=> 5-Methylhex-4-enoyl-CoA + Acetyl-CoA. 7-Methyl-3-oxo-6-octenoyl-CoA + CoA <=> 5-Methylhex-4-enoyl-CoA + Acetyl-CoA (R08091, EC 2.3.1.16). Catalysed by acetyl-CoA acyltransferase: OH133_06555.
- (2E)-5-Methylhexa-2,4-dienoyl-CoA <=> 3-Hydroxy-5-methylhex-4-enoyl-CoA. (2E)-5-Methylhexa-2,4-dienoyl-CoA + H2O <=> 3-Hydroxy-5-methylhex-4-enoyl-CoA (R08093, EC 4.2.1.17). Catalysed by 3-hydroxyacyl-CoA dehydrogenase / enoyl-CoA hydratase / 3-hydroxybutyryl-CoA epimerase: OH133_03905.
- 3-Hydroxy-5-methylhex-4-enoyl-CoA <=> 5-Methyl-3-oxo-4-hexenoyl-CoA. 3-Hydroxy-5-methylhex-4-enoyl-CoA + NAD+ <=> 5-Methyl-3-oxo-4-hexenoyl-CoA + NADH + H+ (R08094, EC 1.1.1.35). Catalysed by 3-hydroxyacyl-CoA dehydrogenase / enoyl-CoA hydratase / 3-hydroxybutyryl-CoA epimerase: OH133_03905.
- 5-Methyl-3-oxo-4-hexenoyl-CoA <=> 3-Methylcrotonyl-CoA. 5-Methyl-3-oxo-4-hexenoyl-CoA + CoA <=> 3-Methylcrotonyl-CoA + Acetyl-CoA (R08095, EC 2.3.1.16). Catalysed by acetyl-CoA acyltransferase: OH133_06555.
- O-Phospho-L-serine <=> 3-Phosphonooxypyruvate. O-Phospho-L-serine + 2-Oxoglutarate <=> 3-Phosphonooxypyruvate + L-Glutamate (R04173, EC 2.6.1.52). Catalysed by phosphoserine aminotransferase: serC (OH133_16345).
- 2,3,4,5-Tetrahydrodipicolinate <=> (2S,4S)-4-Hydroxy-2,3,4,5-tetrahydrodipicolinate. 2,3,4,5-Tetrahydrodipicolinate + NAD+ + H2O <=> (2S,4S)-4-Hydroxy-2,3,4,5-tetrahydrodipicolinate + NADH + H+ (R04198, EC 1.17.1.8). Catalysed by 4-hydroxy-tetrahydrodipicolinate reductase: dapB (OH133_09410).
- 2,3,4,5-Tetrahydrodipicolinate <=> (2S,4S)-4-Hydroxy-2,3,4,5-tetrahydrodipicolinate. 2,3,4,5-Tetrahydrodipicolinate + NADP+ + H2O <=> (2S,4S)-4-Hydroxy-2,3,4,5-tetrahydrodipicolinate + NADPH + H+ (R04199, EC 1.17.1.8). Catalysed by 4-hydroxy-tetrahydrodipicolinate reductase: dapB.
- 2,3,4,5-Tetrahydrodipicolinate <=> N-Succinyl-2-L-amino-6-oxoheptanedioate. Succinyl-CoA + 2,3,4,5-Tetrahydrodipicolinate + H2O <=> CoA + N-Succinyl-2-L-amino-6-oxoheptanedioate (R04365, EC 2.3.1.117). Catalysed by 2,3,4,5-tetrahydropyridine-2,6-dicarboxylate N-succinyltransferase: dapD (OH133_30020).
- Chloroacetaldehyde <=> Chloroacetic acid. Chloroacetaldehyde + NAD+ + H2O <=> Chloroacetic acid + NADH + H+ (R05286, EC 1.2.1.3). Catalysed by aldehyde dehydrogenase (NAD+): OH133_13860.
- Chloroacetic acid <=> Glycolate. Chloroacetic acid + H2O <=> Glycolate + Hydrochloric acid (R05287, EC 3.8.1.2). Catalysed by 2-haloacid dehalogenase: OH133_13365.
- trans-3-Chloro-2-propene-1-ol <=> trans-3-Chloroallyl aldehyde. trans-3-Chloro-2-propene-1-ol + NAD+ <=> trans-3-Chloroallyl aldehyde + NADH + H+ (R05233, EC 1.1.1.1). Catalysed by S-(hydroxymethyl)glutathione dehydrogenase / alcohol dehydrogenase: OH133_30960.
- trans-3-Chloroallyl aldehyde <=> trans-3-Chloroacrylic acid. trans-3-Chloroallyl aldehyde + H2O <=> trans-3-Chloroacrylic acid + 2 H+ (R05237, EC 1.2.1.3). Catalysed by aldehyde dehydrogenase (NAD+): OH133_13860.
- cis-3-Chloro-2-propene-1-ol <=> cis-3-Chloroallyl aldehyde. cis-3-Chloro-2-propene-1-ol + NAD+ <=> cis-3-Chloroallyl aldehyde + NADH + H+ (R05234, EC 1.1.1.1). Catalysed by S-(hydroxymethyl)glutathione dehydrogenase / alcohol dehydrogenase: OH133_30960.
- cis-3-Chloroallyl aldehyde <=> cis-3-Chloroacrylic acid. cis-3-Chloroallyl aldehyde + H2O <=> cis-3-Chloroacrylic acid + 2 H+ (R05238, EC 1.2.1.3). Catalysed by aldehyde dehydrogenase (NAD+): OH133_13860.
- Benzoylacetyl-CoA <=> Benzoyl-CoA. Benzoylacetyl-CoA + CoA <=> Benzoyl-CoA + Acetyl-CoA (R05506, EC 2.3.1.16). Catalysed by acetyl-CoA acyltransferase: OH133_06555.
- Phenylpropanoate <=> cis-3-(Carboxy-ethyl)-3,5-cyclo-hexadiene-1,2-diol. Phenylpropanoate + Oxygen + NADH + H+ <=> cis-3-(Carboxy-ethyl)-3,5-cyclo-hexadiene-1,2-diol + NAD+ (R06782, EC 1.14.12.19). Catalysed by 3-phenylpropionate/trans-cinnamate dioxygenase ferredoxin component: OH133_29975.
- 1-Hydroxymethylnaphthalene <=> 1-Naphthaldehyde. 1-Hydroxymethylnaphthalene + NAD+ <=> 1-Naphthaldehyde + NADH + H+ (R06917, EC 1.1.1.1). Catalysed by S-(hydroxymethyl)glutathione dehydrogenase / alcohol dehydrogenase: OH133_30960.
- (2-Naphthyl)methanol <=> 2-Naphthaldehyde. (2-Naphthyl)methanol + NAD+ <=> 2-Naphthaldehyde + NADH + H+ (R06927, EC 1.1.1.1). Catalysed by S-(hydroxymethyl)glutathione dehydrogenase / alcohol dehydrogenase: OH133_30960.
- 3,24-Dioxocholest-4-en-26-oyl-CoA <=> 3-Oxochol-4-en-24-oyl-CoA. 3,24-Dioxocholest-4-en-26-oyl-CoA + CoA <=> 3-Oxochol-4-en-24-oyl-CoA + Propanoyl-CoA (R13467, EC 2.3.1.16). Catalysed by acetyl-CoA acyltransferase: OH133_06555.
- 3,22-Dioxochol-4-en-24-oyl-CoA <=> 3-Oxopregnene-20-carboxyl-CoA. 3,22-Dioxochol-4-en-24-oyl-CoA + CoA <=> 3-Oxopregnene-20-carboxyl-CoA + Acetyl-CoA (R13471, EC 2.3.1.16). Catalysed by acetyl-CoA acyltransferase: OH133_06555.
- 17-Hydroxy-3-oxo-4-pregnene-20-carboxyl-CoA <=> Androstenedione. 17-Hydroxy-3-oxo-4-pregnene-20-carboxyl-CoA <=> Androstenedione + Propanoyl-CoA (R13474, EC 4.1.3.-). Catalysed by 17-hydroxy-3-oxo-4-pregnene-20-carboxyl-CoA lyase: OH133_18930.
- 3-[(3aS,4S,5R,7aS)-5-Hydroxy-7a-methyl-1-oxooctahydro-1H-inden-4-yl]-3-oxopropanoyl-CoA <=> (3aS,4S,5R,7aS)-5-Hydroxy-7a-methyl-1-oxooctahydro-1H-indene-4-carboxyl-CoA + Acetyl-CoA. 3-[(3aS,4S,5R,7aS)-5-Hydroxy-7a-methyl-1-oxooctahydro-1H-inden-4-yl]-3-oxopropanoyl-CoA + CoA <=> (3aS,4S,5R,7aS)-5-Hydroxy-7a-methyl-1-oxooctahydro-1H-indene-4-carboxyl-CoA + Acetyl-CoA (R13479, EC 2.3.1.16). Catalysed by acetyl-CoA acyltransferase: OH133_06555.
- (3aS,4S,5R,7aS)-5-Hydroxy-7a-methyl-1-oxooctahydro-1H-indene-4-carboxyl-CoA <=> (7aS)-7a-Methyl-1,5-dioxo-2,3,5,6,7,7a-hexahydro-1H-indene-4-carboxyl-CoA (R13480). Catalysed by acyl-CoA dehydrogenase: OH133_29460.
- 9-Carboxy-6-methyl-3,7-dioxononanoyl-CoA <=> 7-Carboxy-4-methyl-5-oxoheptanoyl-CoA. 9-Carboxy-6-methyl-3,7-dioxononanoyl-CoA + CoA <=> 7-Carboxy-4-methyl-5-oxoheptanoyl-CoA + Acetyl-CoA (R13483, EC 2.3.1.16). Catalysed by acetyl-CoA acyltransferase: OH133_06555.

Modules complete in this genome
- Ectoine biosynthesis, aspartate => ectoine (M00033)
- Pentose phosphate pathway, oxidative phase, glucose-6P => ribulose-5P (M00006)
- Pentose phosphate pathway, non-oxidative phase, fructose-6P => ribose-5P (M00007)
- Assimilatory sulfate reduction, sulfate => H2S (M00176)
- Phosphate acetyltransferase-acetate kinase pathway, acetyl-CoA => acetate (M00579)
